# Cardiolipin Biosynthesis CL(18:4(6Z,9Z,12Z,15Z)/14:0/18:1(9Z)/20:3(11Z,14Z,17Z)) (SMP0659448)

Organism: Rattus norvegicus
Category: Metabolite Pathway / Metabolic
Propagated by homology from SMP0218915

## Description
Cardiolipin (CL) is an important component of the inner mitochondrial membrane where it constitutes about 20% of the total lipid composition. It is essential for the optimal function of numerous enzymes that are involved in mitochondrial energy metabolism (Wikipedia). Cardiolipin biosynthesis occurs mainly in the mitochondria, but there also exists an alternative synthesis route for CDP-diacylglycerol that takes place in the endoplasmic reticulum. This second route may supplement this pathway. All membrane-localized enzymes are coloured dark green in the image. First, dihydroxyacetone phosphate (or glycerone phosphate) from glycolysis is used by the cytosolic enzyme glycerol-3-phosphate dehydrogenase [NAD(+)] to synthesize sn-glycerol 3-phosphate. Second, the mitochondrial outer membrane enzyme glycerol-3-phosphate acyltransferase esterifies an acyl-group to the sn-1 position of sn-glycerol 3-phosphate to form 1-acyl-sn-glycerol 3-phosphate (lysophosphatidic acid or LPA). Third, the enzyme 1-acyl-sn-glycerol-3-phosphate acyltransferase converts LPA into phosphatidic acid (PA or 1,2-diacyl-sn-glycerol 3-phosphate) by esterifying an acyl-group to the sn-2 position of the glycerol backbone. PA is then transferred to the inner mitochondrial membrane to continue cardiolipin synthesis. Fourth, magnesium-dependent phosphatidate cytidylyltransferase catalyzes the conversion of PA into CDP-diacylglycerol. Fifth, CDP-diacylglycerol--glycerol-3-phosphate 3-phosphatidyltransferase synthesizes phosphatidylglycerophosphate (PGP). Sixth, phosphatidylglycerophosphatase and protein-tyrosine phosphatase dephosphorylates PGP to form phosphatidylglycerol (PG). Last, cardiolipin synthase catalyzes the synthesis of cardiolipin by transferring a phosphatidyl group from a second CDP-diacylglycerol to PG. It requires a divalent metal cation cofactor.

## References
PMID 15057822, PMID 22673903, PMID 15489334, PMID 15632090